# RNA degradation - Escherichia coli O104:H4 2009EL-2071 (EAEC)
KEGG pathway eso03018
Organism: Escherichia coli O104:H4 2009EL-2071 (EAEC) (Prokaryotes > Bacteria > Enterobacteria > Escherichia)
Genes are placed on KEGG's reference pathway by orthology. The organism may not use every step.
Class: Genetic Information Processing > Folding, sorting and degradation

## Genes
  O3O_20290: RNA pyrophosphohydrolase [K08311; EC 3.6.1.-]
  rne (O3O_10160): ribonuclease E [K08300; EC 3.1.26.12]
  O3O_00370: ATP-dependent RNA helicase RhlB [K03732; EC 5.6.2.7]
  eno (O3O_20035): enolase [K01689; EC 4.2.1.11]
  O3O_22535: polynucleotide phosphorylase/polyadenylase [K00962; EC 2.7.7.8]
  O3O_07920: ATP-dependent RNA helicase RhlE [K11927; EC 5.6.2.7]
  O3O_02635: exoribonuclease R [K12573; EC 3.1.13.1]
  O3O_22525: ATP-dependent RNA helicase DeaD [K05592; EC 5.6.2.7]
  O3O_00590: ATP-dependent DNA helicase RecQ [K03654; EC 5.6.2.4]
  rho (O3O_00385): transcription termination factor Rho [K03628]
  O3O_01055: 6-phosphofructokinase [K00850; EC 2.7.1.11]
  dnaK (O3O_03905): molecular chaperone DnaK [K04043]
  groEL (O3O_02460): chaperonin GroEL [K04077; EC 5.6.1.7]
  hfq (O3O_02600): RNA-binding protein Hfq [K03666]
  O3O_18735: polyphosphate kinase [K00937; EC 2.7.4.1]
  pcnB (O3O_04535): poly(A) polymerase I [K00970; EC 2.7.7.19]
